AGORA2 Salmonella enterica subsp enterica serovar Newport str CVM 4176: Sulfur metabolism
Organism: Salmonella enterica subsp enterica serovar Newport str CVM 4176
12 reactions and 19 genes.

1. S-Alkyl-L-cysteine S-oxide alkyl-sulfenate-lyase
   S-Alkyl-L-cysteine S-oxide <-> 2-aminoacrylic acid + Alkyl sulfenate  (cytosol)
   Genes: SEEN176_RS43740 or WP_000130262.1

2. Adenosine phosphosulfate reductase (Menaquinol), EC 1.8.4.8
   Menaquinol 8 + Phosphoadenosine phosphosulfate -> 2 proton + Menaquinone 8 + adenosine 3,5-bismonophosphate(4-) + Sulfite  (cytosol)
   Genes: 859197.3.4704_12.peg

3. 3-Phosphoadenylylsulfate:triglucosyl-1-O-alkyl-2-O-acylglycerol 6-sulfotransferase
   alpha-D-Glucosyl-1,6-alpha-D-glucosyl-1,6-alpha-D-glucosyl-1,3-1-O- alkyl-2-O-acylglycerol + Phosphoadenosine phosphosulfate <-> 6-Sulfo-alpha-D-glucosyl-1,6-alpha-D-glucosyl-1,6-alpha-D-glucosyl- 1,3-1-O-alkyl-2-O-acylglycerol + proton + adenosine 3,5-bismonophosphate(4-)  (cytosol)
   Genes: WP_000899644.1 or WP_000460259.1

4. sulfite reductase (NADPH2), EC 1.8.1.2
   5 proton + 3 Nicotinamide adenine dinucleotide phosphate - reduced + Sulfite -> 3 Water + Hydrogen sulfide + 3 Nicotinamide adenine dinucleotide phosphate  (cytosol)
   Genes: 859197.3.4702_15.peg or 859197.3.4703_14.peg

5. Thiosulfate thiol sulfurtransferase
   2 Reduced glutathione + thiosulfate(2-) <-> Oxidized glutathione + Hydrogen sulfide + Sulfite  (cytosol)
   Genes: WP_000143859.1

6. Thiosulfate Sulfurtransferase, EC 2.8.1.1
   hydrogen cyanide + thiosulfate(2-) <-> proton + Sulfite + thiocyanate  (cytosol)
   Genes: SEEN176_RS33190

7. thiol-containing-reductant:hydroperoxide oxidoreductase
   2 Aryl thiol + Hydroperoxide <-> Water + alcohol + Oxidized thiol-containing reductant (R-S-S-R)  (cytosol)
   Genes: WP_001068686.1 or WP_000152297.1

8. 2-mercaptoethanesulfonate,acetoacetate:NADP+ oxidoreductase
   Acetoacetate + Coenzyme M + Nicotinamide adenine dinucleotide phosphate <-> Carbon dioxide + Nicotinamide adenine dinucleotide phosphate - reduced + 2-(2-Oxopropylthio)ethanesulfonate  (cytosol)
   Genes: WP_000537406.1

9. S-Methyl-3-phospho-1-thio-D-glycerate phosphohydrolase
   Water + S-Methyl-3-phospho-1-thio-D-glycerate <-> proton + S-Methyl-1-thio-D-glycerate + hydrogenphosphate  (cytosol)
   Genes: WP_000359651.1 or SEEN176_RS33010

10. Sulfate adenyltransferase, EC 2.7.7.4
   ATP + GTP + Water + sulfate -> 5-adenylyl sulfate(2-) + GDP + hydrogenphosphate + Diphosphate  (cytosol)
   Genes: SEEN176_RS47010 and (SEEN176_RS47015 or WP_000372384.1)

11. AMP,sulfite:thioredoxin-disulfide oxidoreductase(adenosine-5-phosphosulfate-forming), EC 1.8.4.10
   Water + Phosphoadenosine phosphosulfate + Reduced thioredoxin -> AMP + 2 proton + hydrogenphosphate + Sulfite + Oxidized thioredoxin  (cytosol)
   Genes: SEEN176_RS47670 and unknown gene

12. Thioredoxin reductase (EC 1.8.1.9)
   proton + Nicotinamide adenine dinucleotide phosphate - reduced + Oxidized thioredoxin <-> Nicotinamide adenine dinucleotide phosphate + Reduced thioredoxin  (cytosol)
   Genes: SEEN176_RS40675

Genes: SEEN176_RS43740, WP_000130262.1, 859197.3.4704_12.peg, WP_001068686.1, WP_000152297.1, WP_000537406.1, WP_000359651.1, SEEN176_RS33010, SEEN176_RS47670, SEEN176_RS47010, SEEN176_RS47015, WP_000372384.1, 859197.3.4702_15.peg, 859197.3.4703_14.peg, WP_000899644.1, WP_000460259.1, SEEN176_RS33190, SEEN176_RS40675, WP_000143859.1